One subsystem of AGORA2 Acinetobacter lwoffii NIPH 478, a genome-scale metabolic model of Acinetobacter lwoffii NIPH 478, version 2.01: 14 reactions and 17 genes.

reaction | equation | compartment | EC | gene rule | PMID
Erythrose 4-phosphate dehydrogenase | D-Erythrose 4-phosphate + H2O + NAD+ <-> 4-Phospho-D-erythronate + 2 H+ + NADH | cytosol | 1.2.1.72 | 1217668.3.678.peg | -
Erythronate 4-phosphate (4per) dehydrogenase | 4-Phospho-D-erythronate + NAD+ <-> H+ + NADH + 2-Oxo-3-hydroxy-4-phosphobutanoate | cytosol | 1.1.1.290 | 1217668.3.1071_4.peg or 1217668.3.2223_4.peg or 1217668.3.2868_4.peg or 1217668.3.488_3.peg | -
O-Phospho-4-hydroxy-L-threonine:2-oxoglutarate aminotransferase | L-glutamate + 2-Oxo-3-hydroxy-4-phosphobutanoate <-> 2-Oxoglutarate + O-Phospho-4-hydroxy-L-threonine | cytosol | 2.6.1.52 | 1217668.3.525.peg | -
4-Hydroxy-L-threonine synthase | H2O + O-Phospho-4-hydroxy-L-threonine -> 4-Hydroxy-L-threonine + phosphate | cytosol | 4.2.3.1 | F923_RS13795 or thrC | -
NAD-dependent threonine 4-phosphate dehydrogenase | NAD+ + O-Phospho-4-hydroxy-L-threonine <-> 2-Amino-3-oxo-4-phosphonooxybutyrate + H+ + NADH | cytosol | 1.1.1.262 | 1217668.3.229_6.peg | -
4-hydroxythreonine-4-phosphate dehydrogenase | 2-Amino-3-oxo-4-phosphonooxybutyrate + H+ -> 3-Amino-2-oxopropyl phosphate + CO2 | cytosol | 1.1.1.262 | F923_RS01180 | -
pyridoxine 5-phosphate synthase | 3-Amino-2-oxopropyl phosphate + 1-deoxy-D-xylulose 5-phosphate -> 2 H2O + H+ + Pyridoxine 5-phosphate + phosphate | cytosol | 2.6.99.2 | 1217668.3.607.peg | -
Pyridoxine 5-Phosphate Oxidase | O2 + Pyridoxine 5-phosphate -> Hydrogen peroxide + Pyridoxal 5-phosphate | cytosol | 1.4.3.5 | 1217668.3.2378.peg | -
pyridoxine 5-phosphate oxidase (anaerboic | NAD+ + Pyridoxine 5-phosphate -> H+ + NADH + Pyridoxal 5-phosphate | cytosol | 1.4.3.5 | - | -
4-(phosphonooxy)threonine:NAD oxidoreductase | NAD+ + O-Phospho-4-hydroxy-L-threonine <-> 3-Amino-2-oxopropyl phosphate + CO2 + NADH | cytosol | - | F923_RS01180 | -
Pyridoxamine Kinase | ATP + Pyridoxamine -> ADP + H+ + Pyridoxamine 5-phosphate | cytosol | 2.7.1.35 | WP_005108106.1 or F923_RS08835 or F923_RS11685 | -
Pyridoxamine 5-Phosphate Oxidase | H2O + O2 + Pyridoxamine 5-phosphate -> Hydrogen peroxide + Ammonium + Pyridoxal 5-phosphate | cytosol | 1.4.3.5 | WP_005108144.1 or F923_RS11915 | -
Pyridoxal Kinase | ATP + Pyridoxal -> ADP + H+ + Pyridoxal 5-phosphate | cytosol | 2.7.1.35 | WP_005108106.1 or F923_RS08835 or F923_RS11685 | -
Pyridoxine Kinase | ATP + Pyridoxine -> ADP + H+ + Pyridoxine 5-phosphate | cytosol | 2.7.1.35 | WP_005108106.1 or F923_RS08835 or F923_RS11685 | -

Subsystem: Vitamin B6 metabolism